Pantothenate and CoA biosynthesis in Amedibacillus dolichus DSM 3991
Subsystem of . (ModelSEED/MicrobiomeNotebooks), a genome-scale metabolic model of Amedibacillus dolichus DSM 3991. It holds 9 reactions and 4 genes.
The model file names no subsystems; reactions are grouped by the subsystem or pathway that their identifiers have in BiGG, VMH, KEGG or MetaCyc, so a group may be only a fragment of its pathway.

reaction | equation | compartment | EC | gene rule | PMID
ATP:pantothenate 4'-phosphotransferase | ATP + PAN -> ADP + H+ + 4-phosphopantothenate | cytosol | 2.7.1.33 | OAGBLH_01815 | -
(R)-4'-Phosphopantothenate:L-cysteine ligase | CTP + L-Cysteine + 4-phosphopantothenate -> PPi + CMP + 2 H+ + (R)-4'-Phosphopantothenoyl-L-cysteine | cytosol | 6.3.2.5 | OAGBLH_01820 | -
N-[(R)-4'-Phosphopantothenoyl]-L-cysteine carboxy-lyase | H+ + (R)-4'-Phosphopantothenoyl-L-cysteine -> CO2 + Phosphopantetheine | cytosol | 4.1.1.36 | OAGBLH_01820 | -
ATP:pantetheine-4'-phosphate adenylyltransferase | ATP + Phosphopantetheine -> PPi + Dephospho-CoA | cytosol | 2.7.7.3 | OAGBLH_09940 | -
ATP:dephospho-CoA 3'-phosphotransferase | ATP + Dephospho-CoA -> ADP + CoA + H+ | cytosol | 2.7.1.24 | OAGBLH_09240 | -
(R)-4'-Phosphopantothenate:L-cysteine ligase | ATP + L-Cysteine + 4-phosphopantothenate -> PPi + AMP + 2 H+ + (R)-4'-Phosphopantothenoyl-L-cysteine | cytosol | 6.3.2.5, 6.3.2.51 | OAGBLH_01820 | -
ATP:pantothenate 4'-phosphotransferase | ATP + N-Pantothenoylcysteine -> ADP + H+ + (R)-4'-Phosphopantothenoyl-L-cysteine | cytosol | 2.7.1.33 | OAGBLH_01815 | -
ATP:pantothenate 4'-phosphotransferase | ATP + Pantetheine -> ADP + H+ + Phosphopantetheine | cytosol | 2.7.1.33, 2.7.1.34 | OAGBLH_01815 | -
CoA:apo-[acyl-carrier-protein] pantetheinephosphotransferase | CoA + apo-ACP -> Adenosine 3-5-bisphosphate + ACP | cytosol | 2.7.8.-, 2.7.8.7 | - | -

Genes: OAGBLH_01820, OAGBLH_09240, OAGBLH_09940, OAGBLH_01815